Aminoacyl-tRNA biosynthesis in an organism or community that the file does not name
Subsystem of rk_C_griseus (natJimenez/eukaryo_methods), a genome-scale metabolic model of an organism or community that the file does not name. It holds 22 reactions and 43 genes.
The model file names no subsystems; reactions are grouped by the subsystem or pathway that their identifiers have in BiGG, VMH, KEGG or MetaCyc, so a group may be only a fragment of its pathway.

1. L-Tyrosine:tRNA(Tyr) ligase (AMP-forming), EC 6.1.1.1
   ATP + L-Tyrosine + tRNA(Tyr) → Diphosphate + AMP + L-Tyrosyl-tRNA(Tyr)  (system)
   Genes: EGW00102.1
   Note: Included by getKEGGModelForOrganism (using HMMs)

2. L-Alanine:tRNA(Ala) ligase (AMP-forming), EC 6.1.1.7
   ATP + L-Alanine + tRNA(Ala) → Diphosphate + AMP + L-Alanyl-tRNA  (system)
   Genes: EGW09512.1 or EGW01339.1
   Note: Included by getKEGGModelForOrganism (using HMMs)

3. L-Arginine:tRNA(Arg) ligase (AMP-forming), EC 6.1.1.19
   ATP + L-Arginine + tRNA(Arg) → Diphosphate + AMP + L-Arginyl-tRNA(Arg)  (system)
   Genes: EGV96305.1
   Note: Included by getKEGGModelForOrganism (using HMMs)

4. L-Asparagine:tRNA(Asn) ligase (AMP-forming), EC 6.1.1.22
   ATP + L-Asparagine + tRNA(Asn) → Diphosphate + AMP + L-Asparaginyl-tRNA(Asn)  (system)
   Genes: EGW03190.1 or EGW01918.1 or EGV99626.1
   Note: Included by getKEGGModelForOrganism (using HMMs)

5. Asp-tRNA(Asn):L-glutamine amido-ligase (ADP-forming), EC 6.3.5.6
   ADP + Orthophosphate + L-Glutamate + L-Asparaginyl-tRNA(Asn) → H2O + ATP + L-Glutamine + L-Aspartyl-tRNA(Asn)  (system)
   Genes: EGV98823.1 or EGW07313.1 or EGW05306.1 or EGW09251.1
   Note: Included by getKEGGModelForOrganism (using HMMs)

6. L-Glutamine:tRNA(Gln) ligase (AMP-forming), EC 6.1.1.18
   ATP + L-Glutamine + tRNA(Gln) ⇌ Diphosphate + AMP + Glutaminyl-tRNA  (system)
   Genes: EGW10485.1
   Note: Included by getKEGGModelForOrganism (using HMMs)

7. Glu-tRNA(Gln):L-glutamine amido-ligase(ADP-forming), EC 6.3.5.7
   ADP + Orthophosphate + L-Glutamate + Glutaminyl-tRNA ⇌ H2O + ATP + L-Glutamine + L-Glutamyl-tRNA(Gln)  (system)
   Genes: EGV98823.1 or EGW07313.1 or EGW05306.1 or EGW09251.1
   Note: Included by getKEGGModelForOrganism (using HMMs)

8. L-Cysteine:tRNA(Cys) ligase (AMP-forming), EC 6.1.1.16
   ATP + L-Cysteine + tRNA(Cys) → Diphosphate + AMP + L-Cysteinyl-tRNA(Cys)  (system)
   Genes: EGW03843.1 or EGW13104.1
   Note: Included by getKEGGModelForOrganism (using HMMs)

9. glycine:tRNA(Gly) ligase (AMP-forming), EC 6.1.1.14
   ATP + Glycine + tRNA(Gly) → Diphosphate + AMP + Glycyl-tRNA(Gly)  (system)
   Genes: EGW05197.1
   Note: Included by getKEGGModelForOrganism (using HMMs)

10. L-Histidine:tRNA(His) ligase (AMP-forming), EC 6.1.1.21
   ATP + L-Histidine + tRNA(His) → Diphosphate + AMP + L-Histidyl-tRNA(His)  (system)
   Genes: EGW09259.1 or EGW09257.1 or EGW09258.1
   Note: Included by getKEGGModelForOrganism (using HMMs)

11. L-Isoleucine:tRNA(Ile) ligase (AMP-forming), EC 6.1.1.5
   ATP + L-Isoleucine + tRNA(Ile) → Diphosphate + AMP + L-Isoleucyl-tRNA(Ile)  (system)
   Genes: EGV99798.1 or EGV92538.1
   Note: Included by getKEGGModelForOrganism (using HMMs)

12. L-Leucine:tRNA(Leu) ligase (AMP-forming), EC 6.1.1.4
   ATP + L-Leucine + tRNA(Leu) → Diphosphate + AMP + L-Leucyl-tRNA  (system)
   Genes: EGW08356.1 or EGW05323.1 or EGW05324.1
   Note: Included by getKEGGModelForOrganism (using HMMs)

13. L-lysine:tRNALys ligase (AMP-forming), EC 6.1.1.6
   ATP + L-Lysine + tRNA(Lys) → Diphosphate + AMP + L-Lysyl-tRNA  (system)
   Genes: EGW12975.1
   Note: Included by getKEGGModelForOrganism (using HMMs)

14. L-Methionine:tRNAMet ligase (AMP-forming), EC 6.1.1.10
   ATP + L-Methionine + tRNA(Met) → Diphosphate + AMP + L-Methionyl-tRNA  (system)
   Genes: EGW02275.1 or EGW00780.1
   Note: Included by getKEGGModelForOrganism (using HMMs)

15. L-Phenylalanine:tRNA(Ala) ligase (AMP-forming), EC 6.1.1.20
   ATP + L-Phenylalanine + tRNA(Phe) → Diphosphate + AMP + L-Phenylalanyl-tRNA(Phe)  (system)
   Genes: EGV98231.1 or EGW00613.1 or EGW15218.1 or EGW13166.1
   Note: Included by getKEGGModelForOrganism (using HMMs)

16. L-proline:tRNA(Pro) ligase (AMP-forming), EC 6.1.1.15
   ATP + L-Proline + tRNA(Pro) → Diphosphate + AMP + L-Prolyl-tRNA(Pro)  (system)
   Genes: EGV91723.1 or EGV92541.1
   Note: Included by getKEGGModelForOrganism (using HMMs)

17. L-Serine:tRNA(Ser) ligase (AMP-forming), EC 6.1.1.11
   ATP + L-Serine + tRNA(Ser) → Diphosphate + AMP + L-Seryl-tRNA(Ser)  (system)
   Genes: EGW15135.1 or EGV93031.1
   Note: Included by getKEGGModelForOrganism (using HMMs)

18. L-Threonine:tRNA(Thr) ligase (AMP-forming), EC 6.1.1.3
   ATP + L-Threonine + tRNA(Thr) → Diphosphate + AMP + L-Threonyl-tRNA(Thr)  (system)
   Genes: EGW00926.1 or EGV94801.1
   Note: Included by getKEGGModelForOrganism (using HMMs)

19. L-Tryptophan -tRNA(Trp) ligase (AMP-forming), EC 6.1.1.2
   ATP + L-Tryptophan + tRNA(Trp) → Diphosphate + AMP + L-Tryptophanyl-tRNA(Trp)  (system)
   Genes: EGW09207.1 or EGW10788.1
   Note: Included by getKEGGModelForOrganism (using HMMs)

20. L-Valine:tRNAVal ligase (AMP-forming), EC 6.1.1.9
   ATP + L-Valine + tRNA(Val) → Diphosphate + AMP + L-Valyl-tRNA(Val)  (system)
   Genes: EGW09071.1 or EGV95274.1
   Note: Included by getKEGGModelForOrganism (using HMMs)

21. L-Aspartate:tRNA(Asp) ligase (AMP-forming), EC 6.1.1.12, 6.1.1.23
   ATP + L-Aspartate + tRNA(Asp) → Diphosphate + AMP + L-Aspartyl-tRNA(Asp)  (system)
   Genes: EGV93292.1 or EGW00950.1 or EGW10443.1
   Note: Included by getKEGGModelForOrganism (using HMMs)

22. L-serine:tRNASec ligase (AMP-forming), EC 6.1.1.11
   ATP + L-Serine + tRNA(Sec) → Diphosphate + AMP + L-Seryl-tRNA(Sec)  (system)
   Genes: EGW15135.1 or EGV93031.1
   Note: Included by getKEGGModelForOrganism (using HMMs)

Genes: EGW00102.1, EGW09512.1, EGW01339.1, EGV96305.1, EGW03190.1, EGW01918.1, EGV99626.1, EGW03843.1, EGW13104.1, EGW10485.1, EGW05197.1, EGW09259.1, EGW09257.1, EGW09258.1, EGV99798.1, EGV92538.1, EGW08356.1, EGW05323.1, EGW05324.1, EGW12975.1, EGW02275.1, EGW00780.1, EGV98231.1, EGW00613.1, EGW15218.1, EGW13166.1, EGV91723.1, EGV92541.1, EGW15135.1, EGV93031.1, EGW00926.1, EGV94801.1, EGW09207.1, EGW10788.1, EGW09071.1, EGV95274.1, EGV98823.1, EGW07313.1, EGW05306.1, EGW09251.1, EGV93292.1, EGW00950.1, EGW10443.1